Lactobacillus rhamnosus strain Lrh4 (Tjmoutinho/Lactobacillus): Primary bile acid biosynthesis
Organism: Lacticaseibacillus rhamnosus
6 reactions and 2 genes.
The model file names no subsystems; reactions are grouped by the subsystem or pathway that their identifiers have in BiGG, VMH, KEGG or MetaCyc, so a group may be only a fragment of its pathway.

reaction | equation | compartment | EC | gene rule | PMID
chenodeoxycholoyltaurine amidohydrolase | H2O + Taurochenodeoxycholate ⇌ Taurine + Chenodiol | cytosol | 3.5.1.24, 3.5.1.74 | 47715_._155_._peg_._1776 | -
Taurocholate amidohydrolase | H2O + Taurocholate ⇌ Taurine + Cholate | cytosol | 3.5.1.24 | 47715_._155_._peg_._1776 | -
Glycocholate amidohydrolase | H2O + Glycocholate ⇌ Glycine + Cholate | cytosol | 3.5.1.24 | 47715_._155_._peg_._1776 | -
Glycochenodeoxycholate amidohydrolase | H2O + Glycochenodeoxycholate ⇌ Glycine + Chenodiol | cytosol | 3.5.1.24 | 47715_._155_._peg_._1776 | -
3alpha,7alpha,12alpha-trihydroxy-5beta-cholanoyl-CoA:propanoyl-CoA C-acyltransferase | Propionyl-CoA + Choloyl-CoA ⇌ CoA + 3alpha,7alpha,12alpha-Trihydroxy-5beta-24-oxocholestanoyl-CoA | cytosol | 2.3.1.176 | 47715_._155_._peg_._3061 | -
Propanoyl-CoA:acetyl-CoA C-acyltransferase | Propionyl-CoA + Chenodeoxycholoyl-CoA ⇌ CoA + 3alpha,7alpha-Dihydroxy-5beta-24-oxocholestanoyl-CoA | cytosol | 2.3.1.176 | 47715_._155_._peg_._3061 | -

Genes: 47715_._155_._peg_._1776, 47715_._155_._peg_._3061